Cardiolipin Biosynthesis CL(i-13:0/i-15:0/i-22:0/23:0) (PW537974)

Organism: Mus musculus
Category: Metabolic
Propagated by homology from PW449549

Reactions among these elements
1. Dihydroxyacetone phosphate + NADH => Glycerol 3-phosphate + NAD; catalysed by Glycerol-3-phosphate dehydrogenase [NAD(+)], cytoplasmic (Gpd1)
2. Isotridecanoyl-CoA + Glycerol 3-phosphate => Coenzyme A + LysoPA(i-13:0/0:0); catalysed by Glycerol-3-phosphate acyltransferase
3. LysoPA(i-13:0/0:0) + Isopentadecanoyl-CoA => PA(i-13:0/i-15:0) + Coenzyme A; catalysed by 1-Acyl-sn-glycerol-3-phosphate acyltransferase epsilon
4. Cytidine triphosphate + PA(i-13:0/i-15:0) => Pyrophosphate + CDP-DG(i-13:0/i-15:0); catalysed by Phosphatidate cytidylyltransferase 2
5. CDP-DG(i-13:0/i-15:0) + Glycerol 3-phosphate => PGP(i-13:0/i-15:0) + Cytidine monophosphate; catalysed by CDP-diacylglycerol--glycerol-3-phosphate 3-phosphatidyltransferase, mitochondrial

Proteins
Glycerol-3-phosphate dehydrogenase [NAD(+)], cytoplasmic (Gpd1, P13707); Glycerol-3-phosphate dehydrogenase [NAD(+)], cytoplasmic (Gpd1, Q5DTS5); 1-Acyl-sn-glycerol-3-phosphate acyltransferase epsilon (Agpat5, Q9D1E8); 1-acyl-sn-glycerol-3-phosphate acyltransferase epsilon (Agpat5, Q8CGN6); Phosphatidate cytidylyltransferase 2 (Cds2, Q99L43); Phosphatidate cytidylyltransferase 2 (Cds2, Q6NSU1); CDP-diacylglycerol--glycerol-3-phosphate 3-phosphatidyltransferase, mitochondrial (Pgs1, Q8BHF7); CDP-diacylglycerol--glycerol-3-phosphate 3-phosphatidyltransferase, mitochondrial (Pgs1, Q8R4R7); Phosphatidylglycerophosphatase and protein-tyrosine phosphatase 1 (Ptpmt1, Q66GT5); Phosphatidylglycerophosphatase and protein-tyrosine phosphatase 1 (Ptpmt1, Q9D622); Glycerol-3-phosphate acyltransferase; Cardiolipin synthase

Genes in the diagram
Gpam, Crls1

Metabolites
CDP-DG(i-13:0/i-15:0); Coenzyme A; Cytidine monophosphate; Cytidine triphosphate; Dihydroxyacetone phosphate; Glycerol 3-phosphate; Hydrogen Ion; Isopentadecanoyl-CoA; Isotridecanoyl-CoA; LysoPA(i-13:0/0:0); NAD; NADH; PA(i-13:0/i-15:0); PG(16:0/16:0); PGP(i-13:0/i-15:0); Phosphate; Pyrophosphate; Water

Description
Cardiolipin (CL) is an important component of the inner mitochondrial membrane where it constitutes about 20% of the total lipid composition. It is essential for the optimal function of numerous enzymes that are involved in mitochondrial energy metabolism (Wikipedia). Cardiolipin biosynthesis occurs mainly in the mitochondria, but there also exists an alternative synthesis route for CDP-diacylglycerol that takes place in the endoplasmic reticulum. This second route may supplement this pathway. All membrane-localized enzymes are coloured dark green in the image. First, dihydroxyacetone phosphate (or glycerone phosphate) from glycolysis is used by the cytosolic enzyme glycerol-3-phosphate dehydrogenase [NAD(+)] to synthesize sn-glycerol 3-phosphate. Second, the mitochondrial outer membrane enzyme glycerol-3-phosphate acyltransferase esterifies an acyl-group to the sn-1 position of sn-glycerol 3-phosphate to form 1-acyl-sn-glycerol 3-phosphate (lysophosphatidic acid or LPA). Third, the enzyme 1-acyl-sn-glycerol-3-phosphate acyltransferase converts LPA into phosphatidic acid (PA or 1,2-diacyl-sn-glycerol 3-phosphate) by esterifying an acyl-group to the sn-2 position of the glycerol backbone. PA is then transferred to the inner mitochondrial membrane to continue cardiolipin synthesis. Fourth, magnesium-dependent phosphatidate cytidylyltransferase catalyzes the conversion of PA into CDP-diacylglycerol. Fifth, CDP-diacylglycerol--glycerol-3-phosphate 3-phosphatidyltransferase synthesizes phosphatidylglycerophosphate (PGP). Sixth, phosphatidylglycerophosphatase and protein-tyrosine phosphatase dephosphorylates PGP to form phosphatidylglycerol (PG). Last, cardiolipin synthase catalyzes the synthesis of cardiolipin by transferring a phosphatidyl group from a second CDP-diacylglycerol to PG. It requires a divalent metal cation cofactor.